EMBL GEMs Tyzzerella nexilis DSM 1787: Methylglyoxal Metabolism
Organism: Tyzzerella nexilis DSM 1787
4 reactions and 7 genes.
The model file names no subsystems; reactions are grouped by the subsystem or pathway that their identifiers have in BiGG, VMH, KEGG or MetaCyc, so a group may be only a fragment of its pathway.

- Dihydroxyacetone phosphate → Methylglyoxal + Phosphate in the cytosol. Methylglyoxal synthase (EC 4.2.3.3), encoded by AC6I4R_RS03850 [WP_004612120_1] or WP_004612582.1 or AC6I4R_RS07740 [WP_004613886_1] (can also be spontaneous).
- H+ + Methylglyoxal + NADPH → Acetol + NADP+ in the cytosol. Aldose reductase (methylglyoxal) (EC 1.1.1.-), encoded by AC6I4R_RS14270 [WP_044988346_1].
- Reduced glutathione + Methylglyoxal → (R)-S-Lactoylglutathione in the cytosol. Lactoylglutathione lyase (EC 4.4.1.5), encoded by AC6I4R_RS11625 [WP_022250627_1] or gloA2 [WP_044987542_1].
- H2O + (R)-S-Lactoylglutathione → Reduced glutathione + H+ + D-Lactate in the cytosol. Hydroxyacylglutathione hydrolase (EC 3.1.2.6), encoded by AC6I4R_RS06705 [WP_004614103_1].